Cyanoamino acid metabolism - Chromobacterium sp. Rain0013
KEGG pathway chru00460
Organism: Chromobacterium sp. Rain0013 (Prokaryotes > Bacteria > Betaproteobacteria > Chromobacterium)
The steps and any description are KEGG's general ones. This genome's genes are matched to them by orthology.
Only part of this genome's gene assignments is listed here.
Class: Metabolism > Metabolism of other amino acids

## Reactions
- 3-Cyano-L-alanine => gamma-Glutamyl-beta-cyanoalanine. 3-Cyano-L-alanine + L-Glutamate <=> gamma-Glutamyl-beta-cyanoalanine + H2O (R03970, EC 2.3.2.2). Catalysed by gamma-glutamyltranspeptidase / glutathione hydrolase: ggt (DXT74_14445).
- 3-Aminopropiononitrile => gamma-Glutamyl-beta-aminopropiononitrile. 3-Aminopropiononitrile + L-Glutamate <=> gamma-Glutamyl-beta-aminopropiononitrile + H2O (R03971, EC 2.3.2.2). Catalysed by gamma-glutamyltranspeptidase / glutathione hydrolase: ggt.
- Glycine <=> L-Serine. 5,10-Methylenetetrahydrofolate + Glycine + H2O <=> Tetrahydrofolate + L-Serine (R00945, EC 2.1.2.1). Catalysed by glycine hydroxymethyltransferase: DXT74_08740.
